Transport, Vacuolar in Nocardiopsis dassonvillei subsp. dassonvillei DSM 43111
Subsystem of KBase model GCF_000092985.1, a genome-scale metabolic model of Nocardiopsis dassonvillei subsp. dassonvillei DSM 43111. It holds 3 reactions and 2 genes.
The model file names no subsystems; reactions are grouped by the subsystem or pathway that their identifiers have in BiGG, VMH, KEGG or MetaCyc, so a group may be only a fragment of its pathway.

- H2O [cytosol] → H2O [extracellular space]. H2Ot5, no gene assigned.
- L-Glutamate [extracellular space] + H+ [extracellular space] ⇌ L-Glutamate [cytosol] + H+ [cytosol]. GLUt2, encoded by NDAS_RS19505.
- L-Lysine [cytosol] + H+ [extracellular space] ⇌ L-Lysine [extracellular space] + H+ [cytosol]. L-lysine transport out via proton antiport reversible, encoded by NDAS_RS11790.

Genes: NDAS_RS19505, NDAS_RS11790